Starch and sucrose metabolism in Candidatus Phosphitivorax anaerolimi
Subsystem of 1918507.0 (lanl/friendlyNets), a genome-scale metabolic model of Candidatus Phosphitivorax anaerolimi. It holds 3 reactions and 6 genes.
The model file names no subsystems; reactions are grouped by the subsystem or pathway that their identifiers have in BiGG, VMH, KEGG or MetaCyc, so a group may be only a fragment of its pathway.

- Maltose ⇌ TRHL in the cytosol. Maltose alpha-D-glucosylmutase (EC 5.4.99.16), encoded by MDA3786034.1 or MDA3786033.1.
- ATP + Glucose-1-phosphate → ADPglucose + PPi in the cytosol. ATP:alpha-D-glucose-1-phosphate adenylyltransferase (EC 2.7.7.27), encoded by MDA3786204.1 or MDA3786205.1.
- Phosphate + Maltose ⇌ D-Glucose + beta-D-Glucose 1-phosphate in the cytosol. Maltose:phosphate 1-beta-D-glucosyltransferase (EC 2.4.1.8), encoded by MDA3785429.1 or MDA3786215.1.